Carbon metabolism - Yersinia ruckeri Big Creek 74 (serotype O2)
KEGG pathway yrb01200
Organism: Yersinia ruckeri Big Creek 74 (serotype O2) (Prokaryotes > Bacteria > Enterobacteria > Yersinia)
Genes are placed on KEGG's reference pathway by orthology. The organism may not use every step.
Class: Pathway map

Carbon metabolism is the most basic aspect of life. This map presents an overall view of central carbon metabolism, where the number of carbons is shown for each compound denoted by a circle, excluding a cofactor (CoA, CoM, THF, or THMPT) that is replaced by an asterisk. The map contains carbon utilization pathways of glycolysis (map00010), pentose phosphate pathway (map00030), and citrate cycle (map00020), and six known carbon fixation pathways (map00710 and map00720) as well as some pathways of methane metabolism (map00680). The six carbon fixation pathways are: (1) reductive pentose phosphate cycle (Calvin cycle) in plants and cyanobacteria that perform oxygenic photosynthesis, (2) reductive citrate cycle in photosynthetic green sulfur bacteria and some chemolithoautotrophs, (3) 3-hydroxypropionate bi-cycle in photosynthetic green nonsulfur bacteria, two variants of 4-hydroxybutyrate pathways in Crenarchaeota called (4) hydroxypropionate-hydroxybutyrate cycle and (5) dicarboxylate-hydroxybutyrate cycle, and (6) reductive acetyl-CoA pathway in methanogenic bacteria.

Pentose phosphate pathway (Pentose phosphate cycle) (module M00004, complete in this genome)
1) beta-D-Glucose 6-phosphate => D-Glucono-1,5-lactone 6-phosphate. beta-D-Glucose 6-phosphate + NADP+ <=> D-Glucono-1,5-lactone 6-phosphate + NADPH + H+ (R02736, EC 1.1.1.363, 1.1.1.49). Catalysed by glucose-6-phosphate 1-dehydrogenase: UGYR_01040. Alternatively: beta-D-Glucose 6-phosphate + NAD+ <=> D-Glucono-1,5-lactone 6-phosphate + NADH + H+ (R10907, EC 1.1.1.363). Catalysed by glucose-6-phosphate 1-dehydrogenase: UGYR_01040.
2) D-Glucono-1,5-lactone 6-phosphate => 6-Phospho-D-gluconate. D-Glucono-1,5-lactone 6-phosphate + H2O <=> 6-Phospho-D-gluconate (R02035, EC 3.1.1.31). Catalysed by 6-phosphogluconolactonase: UGYR_15680.
3) 6-Phospho-D-gluconate => D-Ribulose 5-phosphate. 6-Phospho-D-gluconate + NADP+ <=> D-Ribulose 5-phosphate + CO2 + NADPH + H+ (R01528, EC 1.1.1.44). Catalysed by 6-phosphogluconate dehydrogenase: UGYR_16140. Alternatively: 6-Phospho-D-gluconate + NAD+ <=> D-Ribulose 5-phosphate + CO2 + NADH + H+ (R10221, EC 1.1.1.343). Catalysed by 6-phosphogluconate dehydrogenase: UGYR_16140.
4) D-Ribulose 5-phosphate <=> D-Xylulose 5-phosphate (R01529, EC 5.1.3.1). Catalysed by ribulose-phosphate 3-epimerase: UGYR_11085.
5) From the product of step 3: D-Ribulose 5-phosphate <=> D-Ribose 5-phosphate. D-Ribose 5-phosphate <=> D-Ribulose 5-phosphate (R01056, EC 5.3.1.6). Catalysed by ribose 5-phosphate isomerase A: UGYR_07145.
6) D-Ribose 5-phosphate + D-Xylulose 5-phosphate <=> Sedoheptulose 7-phosphate + D-Glyceraldehyde 3-phosphate. Sedoheptulose 7-phosphate + D-Glyceraldehyde 3-phosphate <=> D-Ribose 5-phosphate + D-Xylulose 5-phosphate (R01641, EC 2.2.1.1). Catalysed by transketolase: UGYR_07185.
7) Sedoheptulose 7-phosphate + D-Glyceraldehyde 3-phosphate <=> D-Erythrose 4-phosphate + D-Fructose 6-phosphate (R08575, EC 2.2.1.2). Catalysed by transaldolase: UGYR_12865.
8) D-Erythrose 4-phosphate + D-Xylulose 5-phosphate <=> D-Fructose 6-phosphate + D-Glyceraldehyde 3-phosphate. D-Fructose 6-phosphate + D-Glyceraldehyde 3-phosphate <=> D-Erythrose 4-phosphate + D-Xylulose 5-phosphate (R01067, EC 2.2.1.1). Catalysed by transketolase: UGYR_07185.
9) D-Fructose 6-phosphate <=> alpha-D-Glucose 6-phosphate. alpha-D-Glucose 6-phosphate <=> D-Fructose 6-phosphate (R13199, EC 5.3.1.9). Catalysed by glucose-6-phosphate isomerase: pgi (UGYR_08500).
10) alpha-D-Glucose 6-phosphate <=> beta-D-Glucose 6-phosphate (R02739, EC 5.3.1.9). Catalysed by glucose-6-phosphate isomerase: pgi.

Glycolysis (Embden-Meyerhof pathway), glucose => pyruvate (module M00001, complete in this genome)
1) alpha-D-Glucose => alpha-D-Glucose 6-phosphate. ATP + alpha-D-Glucose <=> ADP + alpha-D-Glucose 6-phosphate (R01786, EC 2.7.1.2). Catalysed by glucokinase: glk (UGYR_05205).
2) alpha-D-Glucose 6-phosphate <=> D-Fructose 6-phosphate. Reaction R13199 (pgi), as in step 9 of module M00004.
3) D-Fructose 6-phosphate => D-Fructose 1,6-bisphosphate. ATP + D-Fructose 6-phosphate <=> ADP + D-Fructose 1,6-bisphosphate (R00756, EC 2.7.1.11). Catalysed by 6-phosphofructokinase 1: UGYR_09775; 6-phosphofructokinase 2: UGYR_07385.
4) D-Fructose 1,6-bisphosphate <=> Glycerone phosphate + D-Glyceraldehyde 3-phosphate (R01068, EC 4.1.2.13). Catalysed by fructose-bisphosphate aldolase, class II: UGYR_07170.
5) Glycerone phosphate <=> D-Glyceraldehyde 3-phosphate. D-Glyceraldehyde 3-phosphate <=> Glycerone phosphate (R01015, EC 5.3.1.1). Catalysed by triosephosphate isomerase (TIM): UGYR_09765.
6) D-Glyceraldehyde 3-phosphate <=> 3-Phospho-D-glyceroyl phosphate. D-Glyceraldehyde 3-phosphate + Orthophosphate + NAD+ <=> 3-Phospho-D-glyceroyl phosphate + NADH + H+ (R01061, EC 1.2.1.12). Catalysed by glyceraldehyde 3-phosphate dehydrogenase (phosphorylating): UGYR_01210.
7) 3-Phospho-D-glyceroyl phosphate <=> 3-Phospho-D-glycerate. ATP + 3-Phospho-D-glycerate <=> ADP + 3-Phospho-D-glyceroyl phosphate (R01512, EC 2.7.2.3). Catalysed by phosphoglycerate kinase: UGYR_07175.
8) 3-Phospho-D-glycerate <=> 2-Phospho-D-glycerate. 2-Phospho-D-glycerate <=> 3-Phospho-D-glycerate (R01518, EC 5.4.2.11, 5.4.2.12). Catalysed by 2,3-bisphosphoglycerate-dependent phosphoglycerate mutase: gpmA (UGYR_15615); 2,3-bisphosphoglycerate-independent phosphoglycerate mutase: UGYR_09830; 2,3-bisphosphoglycerate-dependent phosphoglycerate mutase: UGYR_12825.
9) 2-Phospho-D-glycerate <=> Phosphoenolpyruvate. 2-Phospho-D-glycerate <=> Phosphoenolpyruvate + H2O (R00658, EC 4.2.1.11). Catalysed by enolase 1/2/3: eno (UGYR_13480).
10) Phosphoenolpyruvate => Pyruvate. ATP + Pyruvate <=> ADP + Phosphoenolpyruvate (R00200, EC 2.7.1.40). Catalysed by pyruvate kinase: UGYR_01030, UGYR_02315.

Citrate cycle (TCA cycle, Krebs cycle) (module M00009, complete in this genome)
1) Acetyl-CoA + Oxaloacetate <=> Citrate. Citrate + CoA <=> Acetyl-CoA + H2O + Oxaloacetate (R00351, EC 2.3.3.1). Catalysed by citrate synthase: gltA (UGYR_15465).
2) Citrate => Isocitrate. Citrate <=> cis-Aconitate + H2O (R01325, EC 4.2.1.3). Catalysed by aconitate hydratase 2 / 2-methylisocitrate dehydratase: UGYR_13300; aconitate hydratase A / 2-methylisocitrate dehydratase: UGYR_01575. Then: Isocitrate <=> cis-Aconitate + H2O (R01900, EC 4.2.1.3). Catalysed by aconitate hydratase 2 / 2-methylisocitrate dehydratase: UGYR_13300; aconitate hydratase A / 2-methylisocitrate dehydratase: UGYR_01575. Alternatively: Citrate <=> Isocitrate (R01324, EC 4.2.1.3). Catalysed by aconitate hydratase 2 / 2-methylisocitrate dehydratase: UGYR_13300; aconitate hydratase A / 2-methylisocitrate dehydratase: UGYR_01575.
3) Isocitrate => 2-Oxoglutarate. Isocitrate + NADP+ <=> Oxalosuccinate + NADPH + H+ (R01899, EC 1.1.1.42). Catalysed by isocitrate dehydrogenase: UGYR_00440. Then: Oxalosuccinate <=> 2-Oxoglutarate + CO2 (R00268, EC 1.1.1.42). Catalysed by isocitrate dehydrogenase: UGYR_00440. Alternatively: Isocitrate + NADP+ <=> 2-Oxoglutarate + CO2 + NADPH + H+ (R00267, EC 1.1.1.42). Catalysed by isocitrate dehydrogenase: UGYR_00440.
4) 2-Oxoglutarate + Enzyme N6-(lipoyl)lysine => [Dihydrolipoyllysine-residue succinyltransferase] S-succinyldihydrolipoyllysine. 2-Oxoglutarate + Thiamin diphosphate <=> 3-Carboxy-1-hydroxypropyl-ThPP + CO2 (R00621, EC 1.2.4.2). Catalysed by 2-oxoglutarate dehydrogenase E1 component: UGYR_15490. Then: 3-Carboxy-1-hydroxypropyl-ThPP + Enzyme N6-(lipoyl)lysine <=> [Dihydrolipoyllysine-residue succinyltransferase] S-succinyldihydrolipoyllysine + Thiamin diphosphate (R03316, EC 1.2.4.2). Catalysed by 2-oxoglutarate dehydrogenase E1 component: UGYR_15490. Alternatively: 2-Oxoglutarate + Enzyme N6-(lipoyl)lysine <=> [Dihydrolipoyllysine-residue succinyltransferase] S-succinyldihydrolipoyllysine + CO2 (R01700, EC 1.2.4.2). Catalysed by 2-oxoglutarate dehydrogenase E1 component: UGYR_15490.
5) [Dihydrolipoyllysine-residue succinyltransferase] S-succinyldihydrolipoyllysine => Succinyl-CoA + Enzyme N6-(dihydrolipoyl)lysine. Succinyl-CoA + Enzyme N6-(dihydrolipoyl)lysine <=> CoA + [Dihydrolipoyllysine-residue succinyltransferase] S-succinyldihydrolipoyllysine (R02570, EC 2.3.1.61). Catalysed by 2-oxoglutarate dehydrogenase E2 component (dihydrolipoamide succinyltransferase): UGYR_15495.
6) Enzyme N6-(dihydrolipoyl)lysine => Enzyme N6-(lipoyl)lysine. Enzyme N6-(dihydrolipoyl)lysine + NAD+ <=> Enzyme N6-(lipoyl)lysine + NADH + H+ (R07618, EC 1.8.1.4). Catalysed by dihydrolipoyl dehydrogenase: UGYR_09580, UGYR_13290.
7) Succinyl-CoA <=> Succinate. ATP + Succinate + CoA <=> ADP + Orthophosphate + Succinyl-CoA (R00405, EC 6.2.1.5). Catalysed by succinyl-CoA synthetase alpha subunit: UGYR_15505; succinyl-CoA synthetase beta subunit: sucC (UGYR_15500).
8) Succinate <=> Fumarate. Quinone + Succinate <=> Hydroquinone + Fumarate (R02164, EC 1.3.5.1). Catalysed by succinate dehydrogenase flavoprotein subunit: sdhA (UGYR_15480); succinate dehydrogenase iron-sulfur subunit: sdhB (UGYR_15485); succinate dehydrogenase cytochrome b subunit: UGYR_15470; succinate dehydrogenase membrane anchor subunit: sdhD (UGYR_15475); succinate dehydrogenase flavoprotein subunit: UGYR_11680; succinate dehydrogenase iron-sulfur subunit: UGYR_11675; succinate dehydrogenase subunit C: UGYR_11670; succinate dehydrogenase subunit D: UGYR_11665.
9) Fumarate <=> (S)-Malate. (S)-Malate <=> Fumarate + H2O (R01082, EC 4.2.1.2). Catalysed by fumarate hydratase, class I: UGYR_13910; fumarate hydratase, class II: fumC (UGYR_01720).
10) (S)-Malate => Oxaloacetate. (S)-Malate + NAD+ <=> Oxaloacetate + NADH + H+ (R00342, EC 1.1.1.37). Catalysed by malate dehydrogenase: UGYR_11950. Alternatively: (S)-Malate + Quinone <=> Oxaloacetate + Hydroquinone (R00361, EC 1.1.5.4). Catalysed by malate dehydrogenase (quinone): UGYR_06395.

Glyoxylate cycle (module M00012, complete in this genome)
1) Acetyl-CoA + Oxaloacetate <=> Citrate. Reaction R00351 (gltA), as in step 1 of module M00009.
2) Citrate => cis-Aconitate. Reaction R01325 (UGYR_13300, UGYR_01575), as in step 2 of module M00009.
3) cis-Aconitate => Isocitrate. Reaction R01900 (UGYR_13300, UGYR_01575), as in step 2 of module M00009.
4) Isocitrate => Glyoxylate. Isocitrate <=> Succinate + Glyoxylate (R00479, EC 4.1.3.1). Catalysed by isocitrate/methylisocitrate lyase: UGYR_08650.
5) Acetyl-CoA + Glyoxylate <=> (S)-Malate. (S)-Malate + CoA <=> Acetyl-CoA + H2O + Glyoxylate (R00472, EC 2.3.3.9). Catalysed by malate synthase: UGYR_08655.
6) (S)-Malate <=> Oxaloacetate. Reaction R00342 (UGYR_11950), as in step 10 of module M00009.

Glycine cleavage system (module M00621, complete in this genome)
1) Glycine + Lipoylprotein <=> [Protein]-S8-aminomethyldihydrolipoyllysine + CO2 (R03425, EC 1.4.4.2). Catalysed by glycine cleavage system P protein (glycine dehydrogenase): UGYR_07095.
2) [Protein]-S8-aminomethyldihydrolipoyllysine + Tetrahydrofolate <=> Dihydrolipoylprotein + 5,10-Methylenetetrahydrofolate + Ammonia (R04125, EC 2.1.2.10). Catalysed by glycine cleavage system T protein (aminomethyltransferase): gcvT (UGYR_07105).
3) Dihydrolipoylprotein => Lipoylprotein. Dihydrolipoylprotein + NAD+ <=> Lipoylprotein + NADH + H+ (R03815, EC 1.8.1.4). Catalysed by dihydrolipoyl dehydrogenase: UGYR_09580, UGYR_13290.
4) From the substrate of step 2: Glycine + Tetrahydrofolate => Ammonia + 5,10-Methylenetetrahydrofolate. Glycine + Tetrahydrofolate + NAD+ <=> 5,10-Methylenetetrahydrofolate + Ammonia + CO2 + NADH + H+ (R01221, EC 1.4.1.27). Catalysed by glycine cleavage system P protein (glycine dehydrogenase): UGYR_07095; dihydrolipoyl dehydrogenase: UGYR_09580, UGYR_13290; glycine cleavage system T protein (aminomethyltransferase): gcvT; glycine cleavage system H protein: UGYR_07100.

Serine biosynthesis, glycerate-3P => serine (module M00020, complete in this genome)
1) 3-Phospho-D-glycerate => 3-Phosphonooxypyruvate. 3-Phospho-D-glycerate + NAD+ <=> 3-Phosphonooxypyruvate + NADH + H+ (R01513, EC 1.1.1.95). Catalysed by D-3-phosphoglycerate dehydrogenase / 2-oxoglutarate reductase: UGYR_07140.
2) 3-Phosphonooxypyruvate => O-Phospho-L-serine. O-Phospho-L-serine + 2-Oxoglutarate <=> 3-Phosphonooxypyruvate + L-Glutamate (R04173, EC 2.6.1.52). Catalysed by phosphoserine aminotransferase: UGYR_16480.
3) O-Phospho-L-serine => L-Serine. O-Phospho-L-serine + H2O <=> L-Serine + Orthophosphate (R00582, EC 3.1.3.3). Catalysed by phosphoserine phosphatase: serB (UGYR_12775).

Pyruvate oxidation, pyruvate => acetyl-CoA (module M00307, complete in this genome)
1) Pyruvate + Thiamin diphosphate => 2-(alpha-Hydroxyethyl)thiamine diphosphate. Pyruvate + Thiamin diphosphate <=> 2-(alpha-Hydroxyethyl)thiamine diphosphate + CO2 (R00014, EC 1.2.4.1). Catalysed by pyruvate dehydrogenase E1 component: aceE (UGYR_13280).
2) 2-(alpha-Hydroxyethyl)thiamine diphosphate + Enzyme N6-(lipoyl)lysine <=> [Dihydrolipoyllysine-residue acetyltransferase] S-acetyldihydrolipoyllysine + Thiamin diphosphate (R03270, EC 1.2.4.1). Catalysed by pyruvate dehydrogenase E1 component: aceE.
3) [Dihydrolipoyllysine-residue acetyltransferase] S-acetyldihydrolipoyllysine => Acetyl-CoA + Enzyme N6-(dihydrolipoyl)lysine. Acetyl-CoA + Enzyme N6-(dihydrolipoyl)lysine <=> CoA + [Dihydrolipoyllysine-residue acetyltransferase] S-acetyldihydrolipoyllysine (R02569, EC 2.3.1.12). Catalysed by pyruvate dehydrogenase E2 component (dihydrolipoyllysine-residue acetyltransferase): aceF (UGYR_13285).
  Alternative to steps 1-3: Pyruvate => Acetyl-CoA. Pyruvate + CoA + NAD+ <=> Acetyl-CoA + CO2 + NADH + H+ (R00209, EC 1.2.1.104). Catalysed by pyruvate dehydrogenase E1 component: aceE; dihydrolipoyl dehydrogenase: UGYR_09580, UGYR_13290; pyruvate dehydrogenase E2 component (dihydrolipoyllysine-residue acetyltransferase): aceF. Alternatively: 2 Reduced ferredoxin + Acetyl-CoA + CO2 + 2 H+ <=> 2 Oxidized ferredoxin + Pyruvate + CoA (R01196, EC 1.2.7.1). Catalysed by pyruvate-ferredoxin/flavodoxin oxidoreductase: UGYR_02015. Alternatively: Pyruvate + CoA + Oxidized flavodoxin <=> Acetyl-CoA + CO2 + Reduced flavodoxin (R10866, EC 1.2.8.1). Catalysed by pyruvate-ferredoxin/flavodoxin oxidoreductase: UGYR_02015.
4) Enzyme N6-(dihydrolipoyl)lysine => Enzyme N6-(lipoyl)lysine. Reaction R07618 (UGYR_09580, UGYR_13290), as in step 6 of module M00009.

Cysteine biosynthesis, serine => cysteine (module M00021, complete in this genome)
1) L-Serine => O-Acetyl-L-serine. L-Serine + Acetyl-CoA <=> O-Acetyl-L-serine + CoA (R00586, EC 2.3.1.30). Catalysed by serine O-acetyltransferase: cysE (UGYR_09805).
2) O-Acetyl-L-serine + Hydrogen sulfide => L-Cysteine. O-Acetyl-L-serine + Hydrogen sulfide <=> L-Cysteine + Acetate (R00897, EC 2.5.1.47). Catalysed by cysteine synthase: UGYR_05315, UGYR_11205, UGYR_14580.

Phosphate acetyltransferase-acetate kinase pathway, acetyl-CoA => acetate (module M00579, complete in this genome)
1) Acetyl-CoA <=> Acetyl phosphate. Acetyl-CoA + Orthophosphate <=> CoA + Acetyl phosphate (R00230, EC 2.3.1.8). Catalysed by phosphate acetyltransferase: UGYR_04850.
2) Acetyl phosphate <=> Acetate. ATP + Acetate <=> ADP + Acetyl phosphate (R00315, EC 2.7.2.1). Catalysed by acetate kinase: UGYR_04845.

Reductive pentose phosphate cycle (Calvin cycle) (module M00165, partly present)
1) CO2 + D-Ribulose 1,5-bisphosphate => 3-Phospho-D-glycerate. Reaction R00024. No gene is listed for this step.
2) 3-Phospho-D-glycerate <=> 3-Phospho-D-glyceroyl phosphate. Reaction R01512 (UGYR_07175), as in step 7 of module M00001.
3) 3-Phospho-D-glyceroyl phosphate <=> D-Glyceraldehyde 3-phosphate. Reaction R01061 (UGYR_01210), as in step 6 of module M00001.
4) D-Glyceraldehyde 3-phosphate <=> Glycerone phosphate. Reaction R01015 (UGYR_09765), as in step 5 of module M00001.
5) D-Glyceraldehyde 3-phosphate + Glycerone phosphate <=> D-Fructose 1,6-bisphosphate. Reaction R01068 (UGYR_07170), as in step 4 of module M00001.
6) D-Fructose 1,6-bisphosphate => D-Fructose 6-phosphate. D-Fructose 1,6-bisphosphate + H2O <=> D-Fructose 6-phosphate + Orthophosphate (R00762, EC 3.1.3.11). Catalysed by fructose-1,6-bisphosphatase II: UGYR_09740; fructose-1,6-bisphosphatase I: UGYR_11935.
7) D-Fructose 6-phosphate + D-Glyceraldehyde 3-phosphate <=> D-Erythrose 4-phosphate + D-Xylulose 5-phosphate. Reaction R01067 (UGYR_07185), as in step 8 of module M00004.
8) D-Erythrose 4-phosphate + Glycerone phosphate => Sedoheptulose 1,7-bisphosphate. Sedoheptulose 1,7-bisphosphate <=> Glycerone phosphate + D-Erythrose 4-phosphate (R01829, EC 4.1.2.13). Catalysed by fructose-bisphosphate aldolase, class II: UGYR_07170.
9) From the product of step 7: D-Erythrose 4-phosphate + D-Fructose 6-phosphate <=> Sedoheptulose 7-phosphate + D-Glyceraldehyde 3-phosphate. Reaction R08575 (UGYR_12865), as in step 7 of module M00004.
10) From the product of step 8: Sedoheptulose 1,7-bisphosphate => Sedoheptulose 7-phosphate. Reaction R01845. No gene is listed for this step.
11) Sedoheptulose 7-phosphate + D-Glyceraldehyde 3-phosphate <=> D-Ribose 5-phosphate + D-Xylulose 5-phosphate. Reaction R01641 (UGYR_07185), as in step 6 of module M00004.
12) D-Ribose 5-phosphate <=> D-Ribulose 5-phosphate. Reaction R01056 (UGYR_07145), as in step 5 of module M00004.
13) From the product of step 11: D-Xylulose 5-phosphate <=> D-Ribulose 5-phosphate. Reaction R01529 (UGYR_11085), as in step 4 of module M00004.
14) D-Ribulose 5-phosphate => D-Ribulose 1,5-bisphosphate. ATP + D-Ribulose 5-phosphate <=> ADP + D-Ribulose 1,5-bisphosphate (R01523, EC 2.7.1.19). Catalysed by phosphoribulokinase: UGYR_11210.

Reductive citrate cycle (Arnon-Buchanan cycle) (module M00173, partly present)
1) Acetyl-CoA <=> Pyruvate. Reaction R01196 (UGYR_02015), as in the alternative to steps 1-3 of module M00307. Alternatively: Reaction R10866 (UGYR_02015), as in the alternative to steps 1-3 of module M00307.
2) Pyruvate => Phosphoenolpyruvate. ATP + Pyruvate + H2O <=> AMP + Phosphoenolpyruvate + Orthophosphate (R00199, EC 2.7.9.2). Catalysed by pyruvate, water dikinase: UGYR_02375.
3) Phosphoenolpyruvate => Oxaloacetate. Orthophosphate + Oxaloacetate <=> H2O + Phosphoenolpyruvate + CO2 (R00345, EC 4.1.1.31). Catalysed by phosphoenolpyruvate carboxylase: UGYR_09645.
4) Oxaloacetate <=> (S)-Malate. Reaction R00342 (UGYR_11950), as in step 10 of module M00009.
5) (S)-Malate <=> Fumarate. Reaction R01082 (UGYR_13910, fumC), as in step 9 of module M00009.
6) Fumarate <=> Succinate. Reaction R02164 (sdhA, sdhB, UGYR_15470, sdhD, UGYR_11680, UGYR_11675, UGYR_11670, UGYR_11665), as in step 8 of module M00009.
7) Succinate <=> Succinyl-CoA. Reaction R00405 (UGYR_15505, sucC), as in step 7 of module M00009.
8) Succinyl-CoA <=> 2-Oxoglutarate. Reaction R01197. No gene is listed for this step.
9) 2-Oxoglutarate <=> Isocitrate. Reaction R00267 (UGYR_00440), as in step 3 of module M00009.
10) Isocitrate => cis-Aconitate. Reaction R01900 (UGYR_13300, UGYR_01575), as in step 2 of module M00009.
11) cis-Aconitate => Citrate. Reaction R01325 (UGYR_13300, UGYR_01575), as in step 2 of module M00009.
12) Citrate => (3S)-Citryl-CoA. Reaction R01322. No gene is listed for this step.
13) (3S)-Citryl-CoA => Oxaloacetate + Acetyl-CoA. Reaction R00354. No gene is listed for this step.

Semi-phosphorylative Entner-Doudoroff pathway, gluconate => glycerate-3P (module M00308, partly present)
1) D-Gluconic acid => 2-Dehydro-3-deoxy-D-gluconate. Reaction R01538. No gene is listed for this step.
2) 2-Dehydro-3-deoxy-D-gluconate => 2-Dehydro-3-deoxy-6-phospho-D-gluconate. ATP + 2-Dehydro-3-deoxy-D-gluconate <=> ADP + 2-Dehydro-3-deoxy-6-phospho-D-gluconate (R01541, EC 2.7.1.45). Catalysed by 2-dehydro-3-deoxygluconokinase: UGYR_10740.
3) 2-Dehydro-3-deoxy-6-phospho-D-gluconate <=> D-Glyceraldehyde 3-phosphate + Pyruvate (R05605, EC 4.1.2.14). Catalysed by 2-dehydro-3-deoxyphosphogluconate aldolase / (4S)-4-hydroxy-2-oxoglutarate aldolase: UGYR_01045.
4) D-Glyceraldehyde 3-phosphate <=> 3-Phospho-D-glyceroyl phosphate. Reaction R01061 (UGYR_01210), as in step 6 of module M00001.
5) 3-Phospho-D-glyceroyl phosphate <=> 3-Phospho-D-glycerate. Reaction R01512 (UGYR_07175), as in step 7 of module M00001.

Further reactions
  Acetyl-CoA => Malonyl-CoA. ATP + Acetyl-CoA + HCO3- <=> ADP + Orthophosphate + Malonyl-CoA (R00742, EC 6.4.1.2). Catalysed by acetyl-CoA carboxylase, biotin carboxylase subunit: UGYR_08310; acetyl-CoA carboxylase carboxyl transferase subunit alpha: UGYR_06625; acetyl-CoA carboxylase carboxyl transferase subunit beta: UGYR_04945; acetyl-CoA carboxylase biotin carboxyl carrier protein: UGYR_08305.
  3-Hydroxypropionyl-CoA => Propenoyl-CoA. 3-Hydroxypropionyl-CoA <=> Propenoyl-CoA + H2O (R03045, EC 4.2.1.17). Catalysed by 3-hydroxyacyl-CoA dehydrogenase / enoyl-CoA hydratase / 3-hydroxybutyryl-CoA epimerase: fadJ (UGYR_05080); 3-hydroxyacyl-CoA dehydrogenase / enoyl-CoA hydratase / 3-hydroxybutyryl-CoA epimerase / enoyl-CoA isomerase: fadB (UGYR_08895).
  Crotonoyl-CoA <=> (S)-3-Hydroxybutanoyl-CoA. (S)-3-Hydroxybutanoyl-CoA <=> Crotonoyl-CoA + H2O (R03026, EC 4.2.1.17). Catalysed by 3-hydroxyacyl-CoA dehydrogenase / enoyl-CoA hydratase / 3-hydroxybutyryl-CoA epimerase: fadJ; 3-hydroxyacyl-CoA dehydrogenase / enoyl-CoA hydratase / 3-hydroxybutyryl-CoA epimerase / enoyl-CoA isomerase: fadB.
  (S)-3-Hydroxybutanoyl-CoA <=> Acetoacetyl-CoA. (S)-3-Hydroxybutanoyl-CoA + NAD+ <=> Acetoacetyl-CoA + NADH + H+ (R01975, EC 1.1.1.35). Catalysed by 3-hydroxyacyl-CoA dehydrogenase / enoyl-CoA hydratase / 3-hydroxybutyryl-CoA epimerase: fadJ; 3-hydroxyacyl-CoA dehydrogenase / enoyl-CoA hydratase / 3-hydroxybutyryl-CoA epimerase / enoyl-CoA isomerase: fadB.
  Hydrogen peroxide => Oxygen. 2 Hydrogen peroxide <=> Oxygen + 2 H2O (R00009, EC 1.11.1.6). Catalysed by catalase: UGYR_04695, UGYR_08915.
  Glycine => L-Serine. 5,10-Methylenetetrahydrofolate + Glycine + H2O <=> Tetrahydrofolate + L-Serine (R00945, EC 2.1.2.1). Catalysed by glycine hydroxymethyltransferase: UGYR_05955.
  (S)-Malate <=> Pyruvate. (S)-Malate + NAD+ <=> Pyruvate + CO2 + NADH + H+ (R00214, EC 1.1.1.38). Catalysed by malate dehydrogenase (oxaloacetate-decarboxylating): UGYR_16060.
  Acetate => Acetyl-CoA. ATP + Acetate + CoA <=> AMP + Diphosphate + Acetyl-CoA (R00235, EC 6.2.1.1). Catalysed by acetyl-CoA synthetase: UGYR_11555.
  CO2 => Formate. CO2 + Hydrogen <=> Formate (R12754, EC 1.17.98.5). Catalysed by formate dehydrogenase (hydrogenase) / hydrogen-dependent carbon dioxide reductase: UGYR_00640.
  Formate + Tetrahydrofolate => 10-Formyltetrahydrofolate. Tetrahydrofolate + Formate + ATP <=> ADP + Orthophosphate + 10-Formyltetrahydrofolate (R00943, EC 6.3.4.3). Catalysed by formate--tetrahydrofolate ligase: UGYR_01685.
  10-Formyltetrahydrofolate => 5,10-Methenyltetrahydrofolate. 5,10-Methenyltetrahydrofolate + H2O <=> 10-Formyltetrahydrofolate + H+ (R01655, EC 3.5.4.9). Catalysed by methylenetetrahydrofolate dehydrogenase (NADP+) / methenyltetrahydrofolate cyclohydrolase: UGYR_14940.
  5,10-Methenyltetrahydrofolate => 5,10-Methylenetetrahydrofolate. 5,10-Methylenetetrahydrofolate + NADP+ <=> 5,10-Methenyltetrahydrofolate + NADPH (R01220, EC 1.5.1.5). Catalysed by methylenetetrahydrofolate dehydrogenase (NADP+) / methenyltetrahydrofolate cyclohydrolase: UGYR_14940.
  5,10-Methylenetetrahydrofolate => 5-Methyltetrahydrofolate. 5-Methyltetrahydrofolate + NAD+ <=> 5,10-Methylenetetrahydrofolate + NADH + H+ (R07168, EC 1.5.1.54). Catalysed by methylenetetrahydrofolate reductase (NADH): metF (UGYR_09655).
  Oxaloacetate => Phosphoenolpyruvate. ATP + Oxaloacetate <=> ADP + Phosphoenolpyruvate + CO2 (R00341, EC 4.1.1.49). Catalysed by phosphoenolpyruvate carboxykinase (ATP): UGYR_11005.
  (S)-Malate <=> Pyruvate + CO2. (S)-Malate + NADP+ <=> Pyruvate + CO2 + NADPH + H+ (R00216, EC 1.1.1.40). Catalysed by malate dehydrogenase (oxaloacetate-decarboxylating)(NADP+): UGYR_05420.
  D-Ribose 5-phosphate <=> 5-Phospho-alpha-D-ribose 1-diphosphate. ATP + D-Ribose 5-phosphate <=> AMP + 5-Phospho-alpha-D-ribose 1-diphosphate (R01049, EC 2.7.6.1). Catalysed by ribose-phosphate pyrophosphokinase: UGYR_00780.
  (Z)-But-2-ene-1,2,3-tricarboxylate <=> (2S,3R)-3-Hydroxybutane-1,2,3-tricarboxylate. (2S,3R)-3-Hydroxybutane-1,2,3-tricarboxylate <=> (Z)-But-2-ene-1,2,3-tricarboxylate + H2O (R04425, EC 4.2.1.99). Catalysed by aconitate hydratase 2 / 2-methylisocitrate dehydratase: UGYR_13300; aconitate hydratase A / 2-methylisocitrate dehydratase: UGYR_01575.
  2-Oxoglutarate => Succinyl-CoA. 2-Oxoglutarate + CoA + NAD+ <=> Succinyl-CoA + CO2 + NADH + H+ (R08549, EC 1.2.1.105). Catalysed by 2-oxoglutarate dehydrogenase E1 component: UGYR_15490; dihydrolipoyl dehydrogenase: UGYR_09580, UGYR_13290; 2-oxoglutarate dehydrogenase E2 component (dihydrolipoamide succinyltransferase): UGYR_15495.
  alpha-D-Glucose 6-phosphate <=> beta-D-Fructose 6-phosphate (R02740, EC 5.3.1.9). Catalysed by glucose-6-phosphate isomerase: pgi.
  L-Serine => Ammonia + Pyruvate. L-Serine <=> Pyruvate + Ammonia (R00220, EC 4.3.1.17, 4.3.1.19). Catalysed by L-serine dehydratase: UGYR_03025, UGYR_16220; threonine dehydratase: UGYR_07405, UGYR_09465.
  Formate => CO2. Formate + NAD+ <=> H+ + CO2 + NADH (R00519, EC 1.17.1.9). Catalysed by formate dehydrogenase major subunit: UGYR_10530, UGYR_10535; formate dehydrogenase iron-sulfur subunit: UGYR_10540; formate dehydrogenase subunit gamma: UGYR_10545.
  D-Gluconic acid => 6-Phospho-D-gluconate. ATP + D-Gluconic acid <=> ADP + 6-Phospho-D-gluconate (R01737, EC 2.7.1.12). Catalysed by gluconokinase: idnK (UGYR_10850).
  Formaldehyde => Formate. S-Formylglutathione + H2O <=> Formate + Glutathione (R00527, EC 3.1.2.12). Catalysed by S-formylglutathione hydrolase: UGYR_16005.
  Formaldehyde => Formate. S-(Hydroxymethyl)glutathione + NAD+ <=> S-Formylglutathione + NADH + H+ (R06983, EC 1.1.1.284). Catalysed by S-(hydroxymethyl)glutathione dehydrogenase / alcohol dehydrogenase: UGYR_16010.

Modules complete in this genome
  Serine biosynthesis, glycerate-3P => serine (M00020)
  Cysteine biosynthesis, serine => cysteine (M00021)
  Citrate cycle, first carbon oxidation, oxaloacetate => 2-oxoglutarate (M00010)
  Citrate cycle, second carbon oxidation, 2-oxoglutarate => oxaloacetate (M00011)
  Glyoxylate cycle (M00012)
  Glycolysis, core module involving three-carbon compounds (M00002)
  Pentose phosphate pathway (Pentose phosphate cycle) (M00004)
  PRPP biosynthesis, ribose-5P => PRPP (M00005)
  Pentose phosphate pathway, oxidative phase, glucose-6P => ribulose-5P (M00006)
  Glycolysis (Embden-Meyerhof pathway), glucose => pyruvate (M00001)
  Pentose phosphate pathway, non-oxidative phase, fructose-6P => ribose-5P (M00007)
  Citrate cycle (TCA cycle, Krebs cycle) (M00009)
  Glycine cleavage system (M00621)
  Phosphate acetyltransferase-acetate kinase pathway, acetyl-CoA => acetate (M00579)
  CAM (Crassulacean acid metabolism), dark (M00168)
  Pyruvate oxidation, pyruvate => acetyl-CoA (M00307)
